Cardiolipin Biosynthesis CL(20:4(5Z,8Z,11Z,14Z)/22:5(7Z,10Z,13Z,16Z,19Z)/22:5(7Z,10Z,13Z,16Z,19Z)/18:1(11Z)) (SMP0072200, PW073216)

Organism: Mus musculus
Category: Metabolic

Summary:
Cardiolipin (CL) is an important component of the inner mitochondrial membrane where it constitutes about 20% of the total lipid composition. It is essential for the optimal function of numerous enzymes that are involved in mitochondrial energy metabolism (Wikipedia). Cardiolipin biosynthesis occurs mainly in the mitochondria, but there also exists an alternative synthesis route for CDP-diacylglycerol that takes place in the endoplasmic reticulum. This second route may supplement this pathway. All membrane-localized enzymes are coloured dark green in the image. First, dihydroxyacetone phosphate (or glycerone phosphate) from glycolysis is used by the cytosolic enzyme glycerol-3-phosphate dehydrogenase [NAD(+)] to synthesize sn-glycerol 3-phosphate. Second, the mitochondrial outer membrane enzyme glycerol-3-phosphate acyltransferase esterifies an acyl-group to the sn-1 position of sn-glycerol 3-phosphate to form 1-acyl-sn-glycerol 3-phosphate (lysophosphatidic acid or LPA). Third, the enzyme 1-acyl-sn-glycerol-3-phosphate acyltransferase converts LPA into phosphatidic acid (PA or 1,2-diacyl-sn-glycerol 3-phosphate) by esterifying an acyl-group to the sn-2 position of the glycerol backbone. PA is then transferred to the inner mitochondrial membrane to continue cardiolipin synthesis. Fourth, magnesium-dependent phosphatidate cytidylyltransferase catalyzes the conversion of PA into CDP-diacylglycerol. Fifth, CDP-diacylglycerol--glycerol-3-phosphate 3-phosphatidyltransferase synthesizes phosphatidylglycerophosphate (PGP). Sixth, phosphatidylglycerophosphatase and protein-tyrosine phosphatase dephosphorylates PGP to form phosphatidylglycerol (PG). Last, cardiolipin synthase catalyzes the synthesis of cardiolipin by transferring a phosphatidyl group from a second CDP-diacylglycerol to PG. It requires a divalent metal cation cofactor.

Proteins:
Glycerol-3-phosphate acyltransferase 1, mitochondrial (Gpam, Q61586); Phosphatidylglycerophosphatase and protein-tyrosine phosphatase 1 (Ptpmt1, Q66GT5); CDP-diacylglycerol--glycerol-3-phosphate 3-phosphatidyltransferase, mitochondrial (Pgs1, Q8BHF7); Phosphatidate cytidylyltransferase 2 (Cds2, Q99L43); 1-acyl-sn-glycerol-3-phosphate acyltransferase epsilon (Agpat5, Q9D1E8); Cardiolipin synthase (CMP-forming) (Crls1, Q80ZM8); Glycerol-3-phosphate dehydrogenase [NAD(+)], cytoplasmic (Gpd1, P13707)

Metabolites:
Arachidonyl-CoA; CDP-DG(20:4(5Z,8Z,11Z,14Z)/22:5(7Z,10Z,13Z,16Z,19Z)); CDP-DG(22:5(7Z,10Z,13Z,16Z,19Z)/18:1(11Z)); CL(20:4(5Z,8Z,11Z,14Z)/22:5(7Z,10Z,13Z,16Z,19Z)/22:5(7Z,10Z,13Z,16Z,19Z)/18:1(11Z)); Clupanodonoyl-CoA; Coenzyme A; Cytidine monophosphate; Cytidine triphosphate; Dihydroxyacetone phosphate; Glycerol 3-phosphate; Hydrogen Ion; LPA(20:4(5Z,8Z,11Z,14Z)/0:0); NAD; NADH; PA(20:4(5Z,8Z,11Z,14Z)/22:5(7Z,10Z,13Z,16Z,19Z)); PG(20:4(5Z,8Z,11Z,14Z)/22:5(7Z,10Z,13Z,16Z,19Z)); PGP(20:4(5Z,8Z,11Z,14Z)/22:5(7Z,10Z,13Z,16Z,19Z)); Phosphate; Pyrophosphate; Water

Steps:
1. NADH + Dihydroxyacetone phosphate + Hydrogen Ion => NAD + Glycerol 3-phosphate; catalysed by Glycerol-3-phosphate dehydrogenase [NAD(+)], cytoplasmic (Gpd1)
2. Arachidonyl-CoA + Glycerol 3-phosphate => Coenzyme A + LPA(20:4(5Z,8Z,11Z,14Z)/0:0); catalysed by Glycerol-3-phosphate acyltransferase 1, mitochondrial (Gpam)
3. Clupanodonoyl-CoA + LPA(20:4(5Z,8Z,11Z,14Z)/0:0) => Coenzyme A + PA(20:4(5Z,8Z,11Z,14Z)/22:5(7Z,10Z,13Z,16Z,19Z)); catalysed by 1-acyl-sn-glycerol-3-phosphate acyltransferase epsilon (Agpat5)
4. Transport: PA(20:4(5Z,8Z,11Z,14Z)/22:5(7Z,10Z,13Z,16Z,19Z)) [Mitochondrial Outer Membrane] => PA(20:4(5Z,8Z,11Z,14Z)/22:5(7Z,10Z,13Z,16Z,19Z)) [Mitochondrial Inner Membrane]
5. Cytidine triphosphate + PA(20:4(5Z,8Z,11Z,14Z)/22:5(7Z,10Z,13Z,16Z,19Z)) => CDP-DG(20:4(5Z,8Z,11Z,14Z)/22:5(7Z,10Z,13Z,16Z,19Z)) + Pyrophosphate; catalysed by Phosphatidate cytidylyltransferase 2 (Cds2); EC 2.7.7.41
6. CDP-DG(20:4(5Z,8Z,11Z,14Z)/22:5(7Z,10Z,13Z,16Z,19Z)) + Glycerol 3-phosphate => Cytidine monophosphate + PGP(20:4(5Z,8Z,11Z,14Z)/22:5(7Z,10Z,13Z,16Z,19Z)); catalysed by CDP-diacylglycerol--glycerol-3-phosphate 3-phosphatidyltransferase, mitochondrial (Pgs1); EC 2.7.8.5
7. PGP(20:4(5Z,8Z,11Z,14Z)/22:5(7Z,10Z,13Z,16Z,19Z)) + Water => PG(20:4(5Z,8Z,11Z,14Z)/22:5(7Z,10Z,13Z,16Z,19Z)) + Phosphate; catalysed by Phosphatidylglycerophosphatase and protein-tyrosine phosphatase 1 (Ptpmt1)
8. PG(20:4(5Z,8Z,11Z,14Z)/22:5(7Z,10Z,13Z,16Z,19Z)) + CDP-DG(22:5(7Z,10Z,13Z,16Z,19Z)/18:1(11Z)) => Cytidine monophosphate + CL(20:4(5Z,8Z,11Z,14Z)/22:5(7Z,10Z,13Z,16Z,19Z)/22:5(7Z,10Z,13Z,16Z,19Z)/18:1(11Z)); catalysed by Cardiolipin synthase (CMP-forming) (Crls1)

Linked pathways:
Glycolysis via Dihydroxyacetone phosphate